# Cardiolipin Biosynthesis CL(16:1(9Z)/20:2(11Z,14Z)/20:2(11Z,14Z)/20:3(11Z,14Z,17Z)) (SMP0210686)

Organism: Homo sapiens
Category: Metabolite Pathway / Metabolic

## Summary
Cardiolipin (CL) is an important component of the inner mitochondrial membrane where it constitutes about 20% of the total lipid composition. It is essential for the optimal function of numerous enzymes that are involved in mitochondrial energy metabolism (Wikipedia). Cardiolipin biosynthesis occurs mainly in the mitochondria, but there also exists an alternative synthesis route for CDP-diacylglycerol that takes place in the endoplasmic reticulum. This second route may supplement this pathway. All membrane-localized enzymes are coloured dark green in the image. First, dihydroxyacetone phosphate (or glycerone phosphate) from glycolysis is used by the cytosolic enzyme glycerol-3-phosphate dehydrogenase [NAD(+)] to synthesize sn-glycerol 3-phosphate. Second, the mitochondrial outer membrane enzyme glycerol-3-phosphate acyltransferase esterifies an acyl-group to the sn-1 position of sn-glycerol 3-phosphate to form 1-acyl-sn-glycerol 3-phosphate (lysophosphatidic acid or LPA). Third, the enzyme 1-acyl-sn-glycerol-3-phosphate acyltransferase converts LPA into phosphatidic acid (PA or 1,2-diacyl-sn-glycerol 3-phosphate) by esterifying an acyl-group to the sn-2 position of the glycerol backbone. PA is then transferred to the inner mitochondrial membrane to continue cardiolipin synthesis. Fourth, magnesium-dependent phosphatidate cytidylyltransferase catalyzes the conversion of PA into CDP-diacylglycerol. Fifth, CDP-diacylglycerol--glycerol-3-phosphate 3-phosphatidyltransferase synthesizes phosphatidylglycerophosphate (PGP). Sixth, phosphatidylglycerophosphatase and protein-tyrosine phosphatase dephosphorylates PGP to form phosphatidylglycerol (PG). Last, cardiolipin synthase catalyzes the synthesis of cardiolipin by transferring a phosphatidyl group from a second CDP-diacylglycerol to PG. It requires a divalent metal cation cofactor.

## Reactions among these elements
1. Dihydroxyacetone phosphate + NADH => Glycerol 3-phosphate + NAD; enzyme: Glycerol-3-phosphate dehydrogenase [NAD(+)], cytoplasmic (GPD1)
2. LysoPA(16:1(9Z)/0:0) + Eicosadienoyl-CoA => Coenzyme A + PA(16:1(9Z)/20:2(11Z,14Z)); enzyme: 1-Acyl-sn-glycerol-3-phosphate acyltransferase epsilon

## Proteins
Glycerol-3-phosphate dehydrogenase [NAD(+)], cytoplasmic (GPD1, P21695); 1-Acyl-sn-glycerol-3-phosphate acyltransferase epsilon (AGPAT5, Q9NUQ2); Phosphatidate cytidylyltransferase 2 (CDS2, O95674); CDP-diacylglycerol--glycerol-3-phosphate 3-phosphatidyltransferase, mitochondrial (PGS1, Q32NB8); Phosphatidylglycerophosphatase and protein-tyrosine phosphatase 1 (PTPMT1, Q8WUK0); Cardiolipin synthase (CRLS1, Q9UJA2); Glycerol-3-phosphate acyltransferase

## Genes in the diagram
GPAM

## Metabolites
Coenzyme A; Cytidine monophosphate; Cytidine triphosphate; Dihydroxyacetone phosphate; Eicosadienoyl-CoA; Glycerol 3-phosphate; Hydrogen Ion; LysoPA(16:1(9Z)/0:0); NAD; NADH; PA(16:1(9Z)/20:2(11Z,14Z)); PG(16:0/16:0); Phosphate; Pyrophosphate; Water

## References
PMID 16678169, PMID 21173190, PMID 22409430, PMID 18238778, PMID 24549054, PMID 7772607, PMID 14702039, PMID 17974005